One subsystem of AGORA2 Enterococcus faecalis B2207, a genome-scale metabolic model of Enterococcus faecalis B2207, version 2.01: 4 reactions and 4 genes.

1. Alanyl Aminopeptidase (Cys-Gly), EC 3.4.11.1, 3.4.11.2, 3.4.11.23, 3.4.13.-, 3.4.13.18
   L-cysteinylglycine + H2O -> L-cysteine + Glycine  (cytosol)
   Genes: S9Q_RS12735 or S9Q_RS07635

2. Gamma-Glutamylcysteine Synthetase, EC 6.3.2.2
   ATP + L-cysteine + L-glutamate -> ADP + gamma-L-Glutamyl-L-cysteine + H+ + phosphate  (cytosol)
   Genes: S9Q_RS16320

3. Glutathione Synthetase, EC 6.3.2.3
   ATP + gamma-L-Glutamyl-L-cysteine + Glycine -> ADP + Reduced glutathione + H+ + phosphate  (cytosol)
   Genes: S9Q_RS16320

4. glutathione disulfide reductase, EC 1.8.1.7
   2 Reduced glutathione + NADP+ <-> Oxidized glutathione + H+ + NADPH  (cytosol)
   Genes: S9Q_RS17095

Genes: S9Q_RS12735, S9Q_RS07635, S9Q_RS16320, S9Q_RS17095

Subsystem: Glutathione metabolism